One subsystem of iYL1228 (mtefagh/sparseQFCA.jl), a genome-scale metabolic model of Klebsiella pneumoniae subsp. pneumoniae MGH 78578: 27 reactions and 84 genes.
The model file names no subsystems; reactions are grouped by the subsystem or pathway that their identifiers have in BiGG, VMH, KEGG or MetaCyc, so a group may be only a fragment of its pathway.

1. NADH dehydrogenase (demethylmenaquinone-8 & 3 protons), EC 1.6.5.3
   2-Demethylmenaquinone 8 [cytosol] + 4 H+ [cytosol] + NADH [cytosol] → 2-Demethylmenaquinol 8 [cytosol] + 3 H+ [periplasm] + NAD+ [cytosol]
   Genes: KPN_02666 and KPN_02667 and KPN_02668 and KPN_02669 and KPN_02670 and KPN_02671 and KPN_02672 and KPN_02673 and KPN_02674 and KPN_02675 and KPN_02676 and KPN_02677 and KPN_02678

2. Polyphosphate kinase
   ATP C10H12N5O13P3 + Diphosphate ⇌ ADP C10H12N5O10P2 + Inorganic triphosphate  (cytosol)
   Genes: KPN_02826

3. D-lactate dehydrogenase
   D-Lactate + Ubiquinone-8 → Pyruvate + Ubiquinol-8  (cytosol)
   Genes: KPN_02569

4. Pyruvate oxidase
   H2O + Pyruvate + Ubiquinone-8 → Acetate + CO2 + Ubiquinol-8  (cytosol)
   Genes: KPN_00904

5. ATP synthase (four protons for one ATP), EC 3.6.3.14
   0.738684 2-Oxobutanoate [cytosol] + 334.624 C'-(3-Indolyl)-glycerol 3-phosphate [cytosol] + 3.51653 3-Methyl-2-oxobutanoate [cytosol] + 5.58513 L-alanine-D-glutamate-meso-2,6-diaminoheptanedioate [cytosol] + 1.77636e-15 2-Oxoglutarate [cytosol] + 3.51653 L-Alanine [cytosol] + 65.3991 ATP C10H12N5O13P3 [cytosol] + 119.809 D-Glucose [cytosol] + 29.004 GTP C10H12N5O14P3 [cytosol] + 150.009 H2O [cytosol] + 44.0416 H+ [periplasm] + 0.738684 Hydroxy ethyl Thiamin diphosphate [cytosol] + 8.16875 5-Phospho-alpha-D-ribose 1-diphosphate [cytosol] + 5.58513 UDP-N-acetylmuramate [cytosol] + 90.3205 UDP-N-acetylmuramoyl-L-alanyl-D-gamma-glutamyl-meso-2,6-diaminopimelate-D-alanine [cytosol] + 29.7343 Uridine [cytosol] + 9.95185 Uridine [extracellular space] + 11.1911 L-Valine [periplasm] + 9.87805 Xanthine [extracellular space] + 25.5302 Xanthine [periplasm] + 2.23141e-14 L-Xylulose 5-phosphate [cytosol] + 122.755 D-Xylose [cytosol] + 22.7931 D-Xylose [extracellular space] + 61.3973 Zinc [cytosol] ⇌ 0.738684 (S)-2-Aceto-2-hydroxybutanoate [cytosol] + 65.3991 ADP C10H12N5O10P2 [cytosol] + 90.3205 D-Alanine [cytosol] + 119.809 D-Fructose [cytosol] + 334.624 Glyceraldehyde 3-phosphate [cytosol] + 29.004 GDP C10H12N5O11P2 [cytosol] + 1.77636e-15 L-Glutamate [cytosol] + 138.445 H+ [cytosol] + 334.624 Indole [cytosol] + 64.5429 Phosphate [cytosol] + 8.16875 Diphosphate [cytosol] + 3.51653 Pyruvate [cytosol] + 0.730211 D-Ribose [cytosol] + 2.23141e-14 L-Ribulose 5-phosphate [cytosol] + 0.738684 Thiamine diphosphate [cytosol] + 95.9056 UDP-N-acetylmuramoyl-L-alanyl-D-gamma-glutamyl-meso-2,6-diaminopimelate [cytosol] + 29.5794 UMP C9H11N2O9P [cytosol] + 0.154896 Uracil [cytosol] + 9.95185 Uridine [periplasm] + 6.33386 L-Valine [cytosol] + 8.37381 L-Valine [extracellular space] + 27.8148 Xanthine [cytosol] + 7.59343 Xanthosine 5'-phosphate [cytosol] + 0.856115 D-Xylulose 5-phosphate [cytosol] + 22.4165 D-Xylose [periplasm] + 122.275 D-Xylulose [cytosol] + 61.3973 Zinc [periplasm]
   Genes: KPN_04136 and KPN_04137 and KPN_04138 and KPN_04139 and KPN_04140 and KPN_04141 and KPN_04142 and KPN_04143 and KPN_04144 and KPN_01253 and KPN_01254 and KPN_04627 and KPN_02306 and KPN_02821 and KPN_01912 and KPN_02519 and KPN_03396 and KPN_00363 and KPN_04269 and KPN_03816 and KPN_03817 and KPN_03818 and KPN_03819 and KPN_03822 and KPN_02636 and KPN_03936 and KPN_04590 and KPN_04013 and KPN_02636 and KPN_00250 and KPN_03929 and KPN_03929 and KPN_03928 and KPN_03930 and KPN_03931 and KPN_03932 and KPN_02872 and KPN_02636 and KPN_03835 and KPN_04222 and KPN_04267 and KPN_04268

6. Cytochrome oxidase bd (ubiquinol-8: 2 protons)
   2.59208 2-Oxobutanoate [cytosol] + 165.401 C'-(3-Indolyl)-glycerol 3-phosphate [cytosol] + 2.85266 L-alanine-D-glutamate-meso-2,6-diaminoheptanedioate [cytosol] + 1.59645 2-Oxoglutarate [cytosol] + 2.66454e-15 L-Alanine [cytosol] + 67.2314 ATP C10H12N5O13P3 [cytosol] + 8.23333 D-Glucose [cytosol] + 6.09246 GTP C10H12N5O14P3 [cytosol] + 86.4945 H2O [cytosol] + 83.7691 H+ [periplasm] + 2.59208 Hydroxy ethyl Thiamin diphosphate [cytosol] + 0.5 O2 [cytosol] + 15.1474 5-Phospho-alpha-D-ribose 1-diphosphate [cytosol] + Ubiquinol-8 [cytosol] + 2.85266 UDP-N-acetylmuramate [cytosol] + 22.9627 UDP-N-acetylmuramoyl-L-alanyl-D-gamma-glutamyl-meso-2,6-diaminopimelate-D-alanine [cytosol] + 1.15458 Uracil [cytosol] + 69.8872 Uridine [extracellular space] + 33.0503 L-Valine [periplasm] + 2.71937 Xanthine [cytosol] + 2.37334 Xanthine [extracellular space] + 7.80889 Xanthine [periplasm] + 4.26326e-14 L-Xylulose 5-phosphate [cytosol] + 29362.9 D-Xylose [cytosol] + 23.332 D-Xylose [extracellular space] + 114.51 Zinc [cytosol] → 2.59208 (S)-2-Aceto-2-hydroxybutanoate [cytosol] + 1.59645 3-Methyl-2-oxobutanoate [cytosol] + 67.2314 ADP C10H12N5O10P2 [cytosol] + 22.9627 D-Alanine [cytosol] + 8.23333 D-Fructose [cytosol] + 165.401 Glyceraldehyde 3-phosphate [cytosol] + 6.09246 GDP C10H12N5O11P2 [cytosol] + 1.59645 L-Glutamate [cytosol] + 157.093 H+ [cytosol] + 165.401 Indole [cytosol] + 66.2931 Phosphate [cytosol] + 15.1474 Diphosphate [cytosol] + 2.66454e-15 Pyruvate [cytosol] + Ubiquinone-8 [cytosol] + 1.09123 D-Ribose [cytosol] + 4.26326e-14 L-Ribulose 5-phosphate [cytosol] + 2.59208 Thiamine diphosphate [cytosol] + 25.8154 UDP-N-acetylmuramoyl-L-alanyl-D-gamma-glutamyl-meso-2,6-diaminopimelate [cytosol] + 8.33827 UMP C9H11N2O9P [cytosol] + 10.1164 Uridine [cytosol] + 52.5871 Uridine [periplasm] + 0.316745 L-Valine [cytosol] + 31.1371 L-Valine [extracellular space] + 12.9016 Xanthosine 5'-phosphate [cytosol] + 0.938294 D-Xylulose 5-phosphate [cytosol] + 18.0275 D-Xylose [periplasm] + 29367.3 D-Xylulose [cytosol] + 114.51 Zinc [periplasm]
   Genes: KPN_00736 and KPN_00737 and KPN_01253 and KPN_01254 and KPN_04627 and KPN_02306 and KPN_02821 and KPN_01912 and KPN_02519 and KPN_03396 and KPN_00363 and KPN_04269 and KPN_03816 and KPN_03817 and KPN_03818 and KPN_03819 and KPN_03822 and KPN_02636 and KPN_03936 and KPN_04590 and KPN_04013 and KPN_02636 and KPN_00250 and KPN_03929 and KPN_03929 and KPN_03928 and KPN_03930 and KPN_03931 and KPN_03932 and KPN_02872 and KPN_02636 and KPN_03835 and KPN_04222 and KPN_04267 and KPN_04268

7. Cytochrome oxidase bo3 (ubiquinol-8: 4 protons)
   156.574 2-Oxobutanoate [cytosol] + 28911.9 C'-(3-Indolyl)-glycerol 3-phosphate [cytosol] + 87.6155 3-Methyl-2-oxobutanoate [cytosol] + 5.723 L-alanine-D-glutamate-meso-2,6-diaminoheptanedioate [cytosol] + 1.92828 2-Oxoglutarate [cytosol] + 89.5437 L-Alanine [cytosol] + 130.892 ATP C10H12N5O13P3 [cytosol] + 8.23333 D-Glucose [cytosol] + 17.6486 GTP C10H12N5O14P3 [cytosol] + 172.063 H2O [cytosol] + 52.3117 H+ [periplasm] + 156.574 Hydroxy ethyl Thiamin diphosphate [cytosol] + 0.5 O2 [cytosol] + 24.3229 5-Phospho-alpha-D-ribose 1-diphosphate [cytosol] + Ubiquinol-8 [cytosol] + 5.723 UDP-N-acetylmuramate [cytosol] + 49.5831 UDP-N-acetylmuramoyl-L-alanyl-D-gamma-glutamyl-meso-2,6-diaminopimelate-D-alanine [cytosol] + 1.6739 Uridine [cytosol] + 5.65592e-12 Uridine [extracellular space] + 17.0446 Uridine [periplasm] + 0.85579 L-Valine [periplasm] + 14.0361 Xanthine [cytosol] + 1.07492 Xanthine [extracellular space] + 9.10731 Xanthine [periplasm] + 1.77636e-15 L-Xylulose 5-phosphate [cytosol] + 29383 D-Xylose [cytosol] + 125.228 D-Xylose [extracellular space] + 146.3 Zinc [cytosol] → 156.574 (S)-2-Aceto-2-hydroxybutanoate [cytosol] + 130.892 ADP C10H12N5O10P2 [cytosol] + 49.5831 D-Alanine [cytosol] + 8.23333 D-Fructose [cytosol] + 28911.9 Glyceraldehyde 3-phosphate [cytosol] + 17.6486 GDP C10H12N5O11P2 [cytosol] + 1.92828 L-Glutamate [cytosol] + 200.852 H+ [cytosol] + 28911.9 Indole [cytosol] + 128.133 Phosphate [cytosol] + 24.3229 Diphosphate [cytosol] + 89.5437 Pyruvate [cytosol] + Ubiquinone-8 [cytosol] + 1.06991 D-Ribose [cytosol] + 1.77636e-15 L-Ribulose 5-phosphate [cytosol] + 156.574 Thiamine diphosphate [cytosol] + 55.3061 UDP-N-acetylmuramoyl-L-alanyl-D-gamma-glutamyl-meso-2,6-diaminopimelate [cytosol] + 17.7532 UMP C9H11N2O9P [cytosol] + 0.965303 Uracil [cytosol] + 88.4712 L-Valine [cytosol] + 2.27374e-13 L-Valine [extracellular space] + 24.2183 Xanthosine 5'-phosphate [cytosol] + 2.75902 D-Xylulose 5-phosphate [cytosol] + 120.889 D-Xylose [periplasm] + 29384.6 D-Xylulose [cytosol] + 146.3 Zinc [periplasm]
   Genes: KPN_00391 and KPN_00392 and KPN_00393 and KPN_00394 and KPN_01253 and KPN_01254 and KPN_04627 and KPN_02306 and KPN_02821 and KPN_01912 and KPN_02519 and KPN_03396 and KPN_00363 and KPN_04269 and KPN_03816 and KPN_03817 and KPN_03818 and KPN_03819 and KPN_03822 and KPN_02636 and KPN_03936 and KPN_04590 and KPN_04013 and KPN_02636 and KPN_00250 and KPN_03929 and KPN_03929 and KPN_03928 and KPN_03930 and KPN_03931 and KPN_03932 and KPN_02872 and KPN_02636 and KPN_03835 and KPN_04222 and KPN_04267 and KPN_04268

8. Formate Dehydrogenase (menaquinone-8), EC 1.2.2.1
   2.87937 ATP C10H12N5O13P3 [cytosol] + Formate [periplasm] + 54.9293 D-Glucose [cytosol] + 0.679072 GTP C10H12N5O14P3 [cytosol] + 2.74312 H2O [cytosol] + 2.93492 H+ [periplasm] + Menaquinone 8 [cytosol] + 25.5001 5-Phospho-alpha-D-ribose 1-diphosphate [cytosol] + 3.19389 Uridine [periplasm] + 2.74312 L-Valine [periplasm] + 25.5001 Xanthine [cytosol] + 0.164832 Xanthine [extracellular space] + 0.741034 D-Xylose [periplasm] + 0.136249 D-Xylulose [cytosol] → 2.87937 ADP C10H12N5O10P2 [cytosol] + CO2 [cytosol] + 54.9293 D-Fructose [cytosol] + 0.679072 GDP C10H12N5O11P2 [cytosol] + 5.49336 H+ [cytosol] + Menaquinol 8 [cytosol] + 2.74312 Phosphate [cytosol] + 25.5001 Diphosphate [cytosol] + 0.679072 UMP C9H11N2O9P [cytosol] + 2.51482 Uridine [cytosol] + 2.74312 L-Valine [cytosol] + 0.164832 Xanthine [periplasm] + 25.5001 Xanthosine 5'-phosphate [cytosol] + 0.136249 D-Xylulose 5-phosphate [cytosol] + 0.741034 D-Xylose [cytosol]
   Genes: KPN_04188 and KPN_04189 and KPN_04190 and KPN_02519 and KPN_03396 and KPN_03816 and KPN_03817 and KPN_03818 and KPN_03819 and KPN_03822 and KPN_02636 and KPN_00250 and KPN_03929 and KPN_03928 and KPN_03930 and KPN_03931 and KPN_03932 and KPN_02872

9. Quinol monooxygenase (menaquinol 8)
   Menaquinol 8 + 2 O2 → 2 H+ + Menaquinone 8 + 2 Superoxide anion  (cytosol)
   Genes: KPN_03443

10. NADPH Quinone Reductase (Menaquinone-8)
   H+ + Menaquinone 8 + NADPH → Menaquinol 8 + NADP+  (cytosol)
   Genes: KPN_03442

11. NADH dehydrogenase (menaquinone-8 & 3 protons), EC 1.6.5.3
   4 H+ [cytosol] + Menaquinone 8 [cytosol] + NADH [cytosol] → 3 H+ [periplasm] + Menaquinol 8 [cytosol] + NAD+ [cytosol]
   Genes: KPN_02666 and KPN_02667 and KPN_02668 and KPN_02669 and KPN_02670 and KPN_02671 and KPN_02672 and KPN_02673 and KPN_02674 and KPN_02675 and KPN_02676 and KPN_02677 and KPN_02678

12. NADH dehydrogenase (menaquinone-8 & 0 protons)
   H+ + Menaquinone 8 + NADH → Menaquinol 8 + NAD+  (cytosol)
   Genes: KPN_01106

13. Glycerol-3-phosphate dehydrogenase (menaquinone-8)
   Glycerol 3-phosphate + 1.43336 GTP C10H12N5O14P3 + Menaquinone 8 + 677.362 5-Phospho-alpha-D-ribose 1-diphosphate + 1.43336 Uridine + 677.362 Xanthine → Dihydroxyacetone phosphate + 1.43336 GDP C10H12N5O11P2 + 1.43336 H+ + Menaquinol 8 + 677.362 Diphosphate + 1.43336 UMP C9H11N2O9P + 677.362 Xanthosine 5'-phosphate  (cytosol)
   Genes: KPN_02647 and KPN_02648 and KPN_02649 and KPN_02519 and KPN_00250

14. Glycerol-3-phosphate dehydrogenase (ubiquinone-8)
   0.484064 ATP C10H12N5O13P3 + Glycerol 3-phosphate + 5.91827 GTP C10H12N5O14P3 + 742.681 5-Phospho-alpha-D-ribose 1-diphosphate + Ubiquinone-8 + 5.91827 Uridine + 742.681 Xanthine + 0.484064 D-Xylulose → 0.484064 ADP C10H12N5O10P2 + Dihydroxyacetone phosphate + 5.91827 GDP C10H12N5O11P2 + 6.40233 H+ + 742.681 Diphosphate + Ubiquinol-8 + 5.91827 UMP C9H11N2O9P + 742.681 Xanthosine 5'-phosphate + 0.484064 D-Xylulose 5-phosphate  (cytosol)
   Genes: KPN_03792 and KPN_02519 and KPN_00250 and KPN_03928

15. Glycerol-3-phosphate dehydrogenase (demethylmenaquinone-8), EC 1.1.99.5
   2-Demethylmenaquinone 8 + Glycerol 3-phosphate + 0.97782 GTP C10H12N5O14P3 + 60.095 5-Phospho-alpha-D-ribose 1-diphosphate + 0.97782 Uridine + 60.095 Xanthine → 2-Demethylmenaquinol 8 + Dihydroxyacetone phosphate + 0.97782 GDP C10H12N5O11P2 + 0.97782 H+ + 60.095 Diphosphate + 0.97782 UMP C9H11N2O9P + 60.095 Xanthosine 5'-phosphate  (cytosol)
   Genes: KPN_02647 and KPN_02648 and KPN_02649 and KPN_02519 and KPN_00250

16. Formate dehydrogenase (quinone-8), EC 1.2.2.1
   17.5636 ATP C10H12N5O13P3 [cytosol] + Formate [periplasm] + 44.6937 D-Glucose [cytosol] + 2.75869 GTP C10H12N5O14P3 [cytosol] + 16.0584 H2O [cytosol] + 7.73107 H+ [periplasm] + 25.5001 5-Phospho-alpha-D-ribose 1-diphosphate [cytosol] + Ubiquinone-8 [cytosol] + 0.203584 Uridine [cytosol] + 2.55511 Uridine [periplasm] + 2.74312 L-Valine [periplasm] + 19.8009 Xanthine [cytosol] + 5.52356 Xanthine [extracellular space] + 0.175637 Xanthine [periplasm] + 13.7921 D-Xylose [periplasm] + 1.50522 D-Xylulose [cytosol] → 17.5636 ADP C10H12N5O10P2 [cytosol] + CO2 [cytosol] + 44.6937 D-Fructose [cytosol] + 2.75869 GDP C10H12N5O11P2 [cytosol] + 27.0534 H+ [cytosol] + 16.0584 Phosphate [cytosol] + 25.5001 Diphosphate [cytosol] + Ubiquinol-8 [cytosol] + 2.75869 UMP C9H11N2O9P [cytosol] + 2.74312 L-Valine [cytosol] + 25.5001 Xanthosine 5'-phosphate [cytosol] + 1.50522 D-Xylulose 5-phosphate [cytosol] + 13.7921 D-Xylose [cytosol]
   Genes: KPN_04188 and KPN_04189 and KPN_04190 and KPN_02519 and KPN_03396 and KPN_03816 and KPN_03817 and KPN_03818 and KPN_03819 and KPN_03822 and KPN_04013 and KPN_02636 and KPN_00250 and KPN_03929 and KPN_03928 and KPN_03930 and KPN_03931 and KPN_03932 and KPN_02872

17. NADPH Quinone Reductase (2-Demethylmenaquinone-8)
   2-Demethylmenaquinone 8 + H+ + NADPH → 2-Demethylmenaquinol 8 + NADP+  (cytosol)
   Genes: KPN_03442

18. NADPH Quinone Reductase (Ubiquinone-8)
   H+ + NADPH + Ubiquinone-8 → NADP+ + Ubiquinol-8  (cytosol)
   Genes: KPN_03442

19. Polyphosphate kinase
   ATP C10H12N5O13P3 + Phosphate ⇌ ADP C10H12N5O10P2 + Diphosphate  (cytosol)
   Genes: KPN_02826

20. NADH dehydrogenase (ubiquinone-8 )
   H+ + NADH + Ubiquinone-8 → NAD+ + Ubiquinol-8  (cytosol)
   Genes: KPN_01106

21. Hydrogenase (ubiquinone-8: 2 protons)
   Hydrogen [cytosol] + 2 H+ [cytosol] + Ubiquinone-8 [cytosol] → 2 H+ [periplasm] + Ubiquinol-8 [cytosol]
   Genes: KPN_03056 and KPN_03057 and KPN_03058 and KPN_03059 and KPN_03060 and KPN_03061

22. NAD(P) transhydrogenase, EC 1.6.1.1
   2 H+ [periplasm] + NADH [cytosol] + NADP+ [cytosol] → 2 H+ [cytosol] + NAD+ [cytosol] + NADPH [cytosol]
   Genes: KPN_01526 and KPN_01527

23. NADH dehydrogenase (demethylmenaquinone-8 & 0 protons)
   2-Demethylmenaquinone 8 + H+ + NADH → 2-Demethylmenaquinol 8 + NAD+  (cytosol)
   Genes: KPN_01106

24. Succinate dehydrogenase (irreversible)
   Ubiquinone-8 + Succinate → Fumarate + Ubiquinol-8  (cytosol)
   Genes: KPN_00728 and KPN_00729 and KPN_00730 and KPN_00731

25. Quinol monooxygenase (Ubiquinol-8)
   2 O2 + Ubiquinol-8 → 2 H+ + 2 Superoxide anion + Ubiquinone-8  (cytosol)
   Genes: KPN_03443

26. NADH dehydrogenase (ubiquinone-8 & 3 protons), EC 1.6.5.3
   4 H+ [cytosol] + NADH [cytosol] + Ubiquinone-8 [cytosol] → 3 H+ [periplasm] + NAD+ [cytosol] + Ubiquinol-8 [cytosol]
   Genes: KPN_02666 and KPN_02667 and KPN_02668 and KPN_02669 and KPN_02670 and KPN_02671 and KPN_02672 and KPN_02673 and KPN_02674 and KPN_02675 and KPN_02676 and KPN_02677 and KPN_02678

27. NAD transhydrogenase, EC 1.6.1.1, 1.6.1.2, 1.6.1.3
   NAD+ + NADPH → NADH + NADP+  (cytosol)
   Genes: KPN_04251

Subsystem: Oxidative Phosphorylation